O-Antigen nucleotide sugar biosynthesis - Escherichia coli O81 ED1a (commensal)
KEGG pathway ecq00541
Organism: Escherichia coli O81 ED1a (commensal) (Prokaryotes > Bacteria > Enterobacteria > Escherichia)
Projected from a reference pathway through KEGG orthologs, so not all of it need apply to this organism.
Class: Metabolism > Glycan biosynthesis and metabolism

Und-P-alpha-L-Ara4N biosynthesis, UDP-Glc => UDP-L-Ara4FN => Und-P-alpha-L-Ara4N (module M00761, complete in this genome)
1) UDP-glucose => UDP-glucuronate. UDP-glucose + H2O + 2 NAD+ <=> UDP-glucuronate + 2 NADH + 2 H+ (R00286, EC 1.1.1.22). Catalysed by UDPglucose 6-dehydrogenase: ugd (ECED1_2377).
2) UDP-glucuronate => UDP-L-Ara4O. UDP-glucuronate + NAD+ <=> UDP-L-Ara4O + CO2 + NADH + H+ (R07658, EC 1.1.1.305). Catalysed by UDP-4-amino-4-deoxy-L-arabinose formyltransferase / UDP-glucuronic acid dehydrogenase (UDP-4-keto-hexauronic acid decarboxylating): yfbG (ECED1_2721).
3) UDP-L-Ara4O => UDP-L-Ara4N. UDP-L-Ara4O + L-Glutamate <=> UDP-L-Ara4N + 2-Oxoglutarate (R07659, EC 2.6.1.87). Catalysed by UDP-4-amino-4-deoxy-L-arabinose-oxoglutarate aminotransferase: yfbE (ECED1_2719).
4) UDP-L-Ara4N => UDP-L-Ara4FN. 10-Formyltetrahydrofolate + UDP-L-Ara4N <=> Tetrahydrofolate + UDP-L-Ara4FN (R07660, EC 2.1.2.13). Catalysed by UDP-4-amino-4-deoxy-L-arabinose formyltransferase / UDP-glucuronic acid dehydrogenase (UDP-4-keto-hexauronic acid decarboxylating): yfbG.
5) UDP-L-Ara4FN => Undecaprenyl phosphate alpha-L-Ara4FN. UDP-L-Ara4FN + di-trans,poly-cis-Undecaprenyl phosphate <=> Undecaprenyl phosphate alpha-L-Ara4FN + UDP (R07661, EC 2.4.2.53). Catalysed by undecaprenyl-phosphate 4-deoxy-4-formamido-L-arabinose transferase: yfbF (ECED1_2720).
6) Undecaprenyl phosphate alpha-L-Ara4FN => Undecaprenyl phosphate alpha-L-Ara4N. Undecaprenyl phosphate alpha-L-Ara4FN + H2O <=> Undecaprenyl phosphate alpha-L-Ara4N + Formate (R07662, EC 3.5.1.-). Catalysed by undecaprenyl phosphate-alpha-L-ara4FN deformylase: yfbH (ECED1_2722).

ADP-LDmanHep biosynthesis, sedoheptulose-7P => ADP-LDmanHep (module M00064, complete in this genome)
1) Sedoheptulose 7-phosphate <=> D-glycero-beta-D-manno-Heptose 7-phosphate (R05645, EC 5.3.1.28). Catalysed by D-sedoheptulose 7-phosphate isomerase: lpcA (ECED1_0256).
2) D-glycero-beta-D-manno-Heptose 7-phosphate => D-glycero-beta-D-manno-Heptose 1,7-bisphosphate. ATP + D-glycero-beta-D-manno-Heptose 7-phosphate <=> ADP + D-glycero-beta-D-manno-Heptose 1,7-bisphosphate (R05646, EC 2.7.1.167). Catalysed by D-beta-D-heptose 7-phosphate kinase / D-beta-D-heptose 1-phosphate adenosyltransferase: rfaE (ECED1_3720).
3) D-glycero-beta-D-manno-Heptose 1,7-bisphosphate => D-glycero-beta-D-manno-Heptose 1-phosphate. D-glycero-beta-D-manno-Heptose 1,7-bisphosphate + H2O <=> D-glycero-beta-D-manno-Heptose 1-phosphate + Orthophosphate (R05647, EC 3.1.3.82). Catalysed by D-glycero-D-manno-heptose 1,7-bisphosphate phosphatase: gmhB (ECED1_0207).
4) D-glycero-beta-D-manno-Heptose 1-phosphate => ADP-D-glycero-beta-D-manno-heptose. ATP + D-glycero-beta-D-manno-Heptose 1-phosphate <=> Diphosphate + ADP-D-glycero-beta-D-manno-heptose (R05644, EC 2.7.7.70). Catalysed by D-beta-D-heptose 7-phosphate kinase / D-beta-D-heptose 1-phosphate adenosyltransferase: rfaE.
5) ADP-D-glycero-beta-D-manno-heptose <=> ADP-L-glycero-beta-D-manno-heptose (R05176, EC 5.1.3.20). Catalysed by ADP-L-glycero-D-manno-heptose 6-epimerase: waaD (ECED1_4305).

CMP-KDO biosynthesis, ribulose-5P => CMP-KDO (module M00063, complete in this genome)
1) D-Ribulose 5-phosphate <=> D-Arabinose 5-phosphate. D-Arabinose 5-phosphate <=> D-Ribulose 5-phosphate (R01530, EC 5.3.1.13). Catalysed by arabinose-5-phosphate isomerase: ECED1_3269, kpsF (ECED1_3593), kdsD (ECED1_3855).
2) D-Arabinose 5-phosphate => 3-Deoxy-D-manno-octulosonate 8-phosphate. 3-Deoxy-D-manno-octulosonate 8-phosphate + Orthophosphate <=> Phosphoenolpyruvate + D-Arabinose 5-phosphate + H2O (R03254, EC 2.5.1.55). Catalysed by 2-dehydro-3-deoxyphosphooctonate aldolase (KDO 8-P synthase): kdsA (ECED1_1363).
3) 3-Deoxy-D-manno-octulosonate 8-phosphate => 3-Deoxy-D-manno-octulosonate. 3-Deoxy-D-manno-octulosonate 8-phosphate + H2O <=> 3-Deoxy-D-manno-octulosonate + Orthophosphate (R03350, EC 3.1.3.45). Catalysed by 3-deoxy-D-manno-octulosonate 8-phosphate phosphatase (KDO 8-P phosphatase): kdsC (ECED1_3856).
4) 3-Deoxy-D-manno-octulosonate => CMP-3-deoxy-D-manno-octulosonate. CTP + 3-Deoxy-D-manno-octulosonate <=> Diphosphate + CMP-3-deoxy-D-manno-octulosonate (R03351, EC 2.7.7.38). Catalysed by 3-deoxy-manno-octulosonate cytidylyltransferase (CMP-KDO synthetase): kdsB (ECED1_0948), kpsU (ECED1_3596).

dTDP-D-Fuc4NAc biosynthesis, Glc-1P => dTDP-D-Fuc4NAc (module M01025, complete in this genome)
1) D-Glucose 1-phosphate => dTDP-glucose. dTTP + D-Glucose 1-phosphate <=> Diphosphate + dTDP-glucose (R02328, EC 2.7.7.24). Catalysed by glucose-1-phosphate thymidylyltransferase: rffH (ECED1_4474).
2) dTDP-glucose => dTDP-4-oxo-6-deoxy-D-glucose. dTDP-glucose <=> dTDP-4-oxo-6-deoxy-D-glucose + H2O (R06513, EC 4.2.1.46). Catalysed by dTDP-glucose 4,6-dehydratase: rffG (ECED1_4473).
3) dTDP-4-oxo-6-deoxy-D-glucose => dTDP-4-amino-4,6-dideoxy-D-galactose. dTDP-4-amino-4,6-dideoxy-D-galactose + 2-Oxoglutarate <=> dTDP-4-oxo-6-deoxy-D-glucose + L-Glutamate (R04438, EC 2.6.1.59). Catalysed by dTDP-4-amino-4,6-dideoxygalactose transaminase: rffA (ECED1_4476).
4) dTDP-4-amino-4,6-dideoxy-D-galactose => dTDP-4-acetamido-4,6-dideoxy-alpha-D-galactose. Acetyl-CoA + dTDP-4-amino-4,6-dideoxy-D-galactose <=> CoA + dTDP-4-acetamido-4,6-dideoxy-alpha-D-galactose (R10142, EC 2.3.1.210). Catalysed by dTDP-4-amino-4,6-dideoxy-D-galactose acyltransferase: rffC (ECED1_4475).

GDP-L-Fuc biosynthesis, GDP-Man => GDP-L-Fuc (module M01016, complete in this genome)
1) GDP-mannose => GDP-4-dehydro-6-deoxy-D-mannose. GDP-mannose <=> GDP-4-dehydro-6-deoxy-D-mannose + H2O (R00888, EC 4.2.1.47). Catalysed by GDPmannose 4,6-dehydratase: gmd (ECED1_2399).
2) GDP-4-dehydro-6-deoxy-D-mannose => GDP-L-fucose. GDP-L-fucose + NADP+ <=> GDP-4-dehydro-6-deoxy-D-mannose + NADPH + H+ (R05692, EC 1.1.1.271). Catalysed by GDP-L-fucose synthase: fcl (ECED1_2398).

UDP-ManNAcA biosynthesis, UDP-GlcNAc => UDP-ManNAcA (module M01014, complete in this genome)
1) UDP-N-acetyl-alpha-D-glucosamine <=> UDP-N-acetyl-D-mannosamine (R00420, EC 5.1.3.14). Catalysed by UDP-N-acetylglucosamine 2-epimerase (non-hydrolysing): rffE (ECED1_4471).
2) UDP-N-acetyl-D-mannosamine => UDP-N-acetyl-D-mannosaminouronate. UDP-N-acetyl-D-mannosamine + 2 NAD+ + H2O <=> UDP-N-acetyl-D-mannosaminouronate + 2 NADH + 2 H+ (R03317, EC 1.1.1.336). Catalysed by UDP-N-acetyl-D-mannosaminuronic acid dehydrogenase: rffD (ECED1_4472).

GDP-DDmanHep biosynthesis, sedoheptulose-7P => GDP-DDmanHep (module M01028, partly present)
1) Sedoheptulose 7-phosphate <=> D-glycero-alpha-D-manno-Heptose 7-phosphate (R09769, EC 5.3.1.28). Catalysed by D-sedoheptulose 7-phosphate isomerase: lpcA.
2) D-glycero-alpha-D-manno-Heptose 7-phosphate => D-glycero-alpha-D-manno-Heptose 1,7-bisphosphate. Reaction R09770. No gene is listed for this step.
3) D-glycero-alpha-D-manno-Heptose 1,7-bisphosphate => D-glycero-alpha-D-manno-Heptose 1-phosphate. D-glycero-alpha-D-manno-Heptose 1,7-bisphosphate + H2O <=> D-glycero-alpha-D-manno-Heptose 1-phosphate + Orthophosphate (R09771, EC 3.1.3.83). Catalysed by D-glycero-D-manno-heptose 1,7-bisphosphate phosphatase: gmhB.
4) D-glycero-alpha-D-manno-Heptose 1-phosphate => GDP-D-glycero-alpha-D-manno-heptose. Reaction R09772. No gene is listed for this step.

Further reactions
* N-Acetyl-D-mannosamine => N-Acetyl-D-mannosamine 6-phosphate. ATP + N-Acetyl-D-mannosamine <=> ADP + N-Acetyl-D-mannosamine 6-phosphate (R02705, EC 2.7.1.60). Catalysed by N-acylmannosamine kinase: nanK (ECED1_3873), nanK (ECED1_4912).
* D-Mannose 1-phosphate <=> GDP-mannose. GTP + D-Mannose 1-phosphate <=> Diphosphate + GDP-mannose (R00885, EC 2.7.7.13). Catalysed by mannose-1-phosphate guanylyltransferase: cpsB (ECED1_2395).
* N-Acetylneuraminate => N-Acetyl-D-mannosamine. N-Acetylneuraminate <=> N-Acetyl-D-mannosamine + Pyruvate (R01811, EC 4.1.3.3). Catalysed by N-acetylneuraminate lyase: nanA (ECED1_3876), ECED1_4911.
* D-Glucose 1-phosphate <=> UDP-glucose. UTP + D-Glucose 1-phosphate <=> Diphosphate + UDP-glucose (R00289, EC 2.7.7.9). Catalysed by UTP--glucose-1-phosphate uridylyltransferase: galU (ECED1_1387), galF (ECED1_2387).
* N-Acetyl-alpha-D-glucosamine 1-phosphate => UDP-N-acetyl-alpha-D-glucosamine. UTP + N-Acetyl-alpha-D-glucosamine 1-phosphate <=> Diphosphate + UDP-N-acetyl-alpha-D-glucosamine (R00416, EC 2.7.7.23). Catalysed by bifunctional UDP-N-acetylglucosamine pyrophosphorylase / glucosamine-1-phosphate N-acetyltransferase: glmU (ECED1_4420).

Modules complete in this genome
* CMP-KDO biosynthesis, ribulose-5P => CMP-KDO (M00063)
* ADP-LDmanHep biosynthesis, sedoheptulose-7P => ADP-LDmanHep (M00064)
* Und-P-alpha-L-Ara4N biosynthesis, UDP-Glc => UDP-L-Ara4FN => Und-P-alpha-L-Ara4N (M00761)
* GDP-L-Fuc biosynthesis, GDP-Man => GDP-L-Fuc (M01016)
* UDP-ManNAcA biosynthesis, UDP-GlcNAc => UDP-ManNAcA (M01014)
* dTDP-D-Fuc4NAc biosynthesis, Glc-1P => dTDP-D-Fuc4NAc (M01025)
